lane122s000601_bin.3.s (franciscozorrilla/soil_auxo): Purine and Pyrimidine Biosynthesis
Organism: an organism or community that the file does not name
25 reactions and 27 genes.
The model file names no subsystems; reactions are grouped by the subsystem or pathway that their identifiers have in BiGG, VMH, KEGG or MetaCyc, so a group may be only a fragment of its pathway.

reaction | equation | compartment | EC | gene rule | PMID
ADSS: Adenylosuccinate synthase | L-Aspartate + GTP + IMP => N6-(1,2-Dicarboxyethyl)-AMP + GDP + 2 H+ + Phosphate | cytosol | 6.3.4.4 | NODE_3_length_644812_cov_8_621282_104 | -
ADSL1r: Adenylsuccinate lyase | N6-(1,2-Dicarboxyethyl)-AMP <=> AMP + Fumarate | cytosol | 4.3.2.2 | NODE_2_length_952216_cov_8_265472_662 | -
ADSL2r: Adenylosuccinate lyase | (S)-2-[5-Amino-1-(5-phospho-D-ribosyl)imidazole-4-carboxamido]succinate <=> 5-Amino-1-(5-Phospho-D-ribosyl)imidazole-4-carboxamide + Fumarate | cytosol | 4.3.2.2 | NODE_2_length_952216_cov_8_265472_662 | -
AICART: Phosphoribosylaminoimidazolecarboxamide formyltransferase | 10-Formyltetrahydrofolate + 5-Amino-1-(5-Phospho-D-ribosyl)imidazole-4-carboxamide <=> 5-Formamido-1-(5-phospho-D-ribosyl)imidazole-4-carboxamide + 5,6,7,8-Tetrahydrofolate | cytosol | 2.1.2.3 | NODE_3_length_644812_cov_8_621282_193 | -
IMPC: IMP cyclohydrolase | H2O + IMP <=> 5-Formamido-1-(5-phospho-D-ribosyl)imidazole-4-carboxamide | cytosol | 2.1.2.3, 3.5.4.10 | NODE_3_length_644812_cov_8_621282_193 | -
GARFT: Phosphoribosylglycinamide formyltransferase | 10-Formyltetrahydrofolate + N1-(5-Phospho-D-ribosyl)glycinamide <=> N2-Formyl-N1-(5-phospho-D-ribosyl)glycinamide + H+ + 5,6,7,8-Tetrahydrofolate | cytosol | 2.1.2.2 | NODE_4_length_364994_cov_8_552060_339 | -
PRFGS: Phosphoribosylformylglycinamidine synthase | ATP + N2-Formyl-N1-(5-phospho-D-ribosyl)glycinamide + L-Glutamine + H2O => ADP + 2-(Formamido)-N1-(5-phospho-D-ribosyl)acetamidine + L-Glutamate + 2 H+ + Phosphate | cytosol | 6.3.5.3 | NODE_9_length_131837_cov_8_526419_87 | -
PRAIS: Phosphoribosylaminoimidazole synthase | ATP + 2-(Formamido)-N1-(5-phospho-D-ribosyl)acetamidine => ADP + 5-amino-1-(5-phospho-D-ribosyl)imidazole + H+ + Phosphate | cytosol | 6.3.3.1 | NODE_4_length_364994_cov_8_552060_340 | -
AIRC2: Phosphoribosylaminoimidazole carboxylase | 5-amino-1-(5-phospho-D-ribosyl)imidazole + ATP + Bicarbonate => 5-phosphoribosyl-5-carboxyaminoimidazole + ADP + H+ + Phosphate | cytosol | 6.3.4.18 | NODE_1_length_1019408_cov_8_645550_9 | -
AIRC3: Phosphoribosylaminoimidazole carboxylase (mutase rxn) | 5-amino-1-(5-phospho-D-ribosyl)imidazole-4-carboxylate <=> 5-phosphoribosyl-5-carboxyaminoimidazole | cytosol | 5.4.99.18 | NODE_1_length_1019408_cov_8_645550_8 | -
ASPCT: Aspartate carbamoyltransferase | L-Aspartate + Carbamoyl phosphate => N-Carbamoyl-L-aspartate + H+ + Phosphate | cytosol | 2.1.3.2 | NODE_3_length_644812_cov_8_621282_228 | -
DHORTS: Dihydroorotase | (S)-Dihydroorotate + H2O <=> N-Carbamoyl-L-aspartate + H+ | cytosol | 3.5.2.3 | NODE_1_length_1019408_cov_8_645550_615 or NODE_3_length_644812_cov_8_621282_346 or NODE_5_length_360604_cov_8_350725_296 | -
CTPS2: CTP synthase (glutamine) | ATP + L-Glutamine + H2O + UTP => ADP + CTP + L-Glutamate + 2 H+ + Phosphate | cytosol | 6.3.4.2 | NODE_3_length_644812_cov_8_621282_361 | -
DHORD2: Dihydoorotic acid dehydrogenase (quinone8) | (S)-Dihydroorotate + Ubiquinone-8 => Orotate + Ubiquinol-8 | cytosol | - | NODE_2_length_952216_cov_8_265472_162 | -
ORPT: Orotate phosphoribosyltransferase | Orotidine 5'-phosphate + Diphosphate <=> Orotate + 5-Phospho-alpha-D-ribose 1-diphosphate | cytosol | 2.4.2.10 | NODE_7_length_255842_cov_8_612687_96 | -
GLUPRT: Glutamine phosphoribosyldiphosphate amidotransferase | L-Glutamine + H2O + 5-Phospho-alpha-D-ribose 1-diphosphate => L-Glutamate + Diphosphate + 5-Phospho-beta-D-ribosylamine | cytosol | 2.4.2.14 | NODE_4_length_364994_cov_8_552060_329 | -
PRAGSr: Phosphoribosylglycinamide synthase | ATP + Glycine + 5-Phospho-beta-D-ribosylamine <=> ADP + N1-(5-Phospho-D-ribosyl)glycinamide + H+ + Phosphate | cytosol | 6.3.4.13 | NODE_9_length_131837_cov_8_526419_44 | -
GART: GAR transformylase-T | ATP + Formate + N1-(5-Phospho-D-ribosyl)glycinamide => ADP + N2-Formyl-N1-(5-phospho-D-ribosyl)glycinamide + H+ + Phosphate | cytosol | 2.1.2.- | NODE_1_length_1019408_cov_8_645550_176 | -
DHORD5: Dihydroorotic acid (menaquinone-8) | (S)-Dihydroorotate + Menaquinone 8 => Menaquinol 8 + Orotate | cytosol | - | NODE_2_length_952216_cov_8_265472_162 | -
IMPD: IMP dehydrogenase | H2O + IMP + Nicotinamide adenine dinucleotide => H+ + Nicotinamide adenine dinucleotide - reduced + Xanthosine 5'-phosphate | cytosol | 1.1.1.205 | NODE_3_length_644812_cov_8_621282_320 or NODE_5_length_360604_cov_8_350725_305 or NODE_9_length_131837_cov_8_526419_81 | -
GMPS: GMP synthase | ATP + Ammonium + Xanthosine 5'-phosphate => AMP + GMP + 2 H+ + Diphosphate | cytosol | 6.3.5.2 | NODE_1_length_1019408_cov_8_645550_215 or NODE_1_length_1019408_cov_8_645550_726 | -
GMPS2: GMP synthase | ATP + L-Glutamine + H2O + Xanthosine 5'-phosphate => AMP + L-Glutamate + GMP + 2 H+ + Diphosphate | cytosol | 6.3.5.2 | NODE_1_length_1019408_cov_8_645550_215 or NODE_1_length_1019408_cov_8_645550_726 or NODE_9_length_131837_cov_8_526419_82 | -
OMPDC: Orotidine-5'-phosphate decarboxylase | H+ + Orotidine 5'-phosphate => CO2 + UMP | cytosol | 4.1.1.23 | NODE_2_length_952216_cov_8_265472_285 | -
PRASCSi: Phosphoribosylaminoimidazolesuccinocarboxamide synthase | 5-amino-1-(5-phospho-D-ribosyl)imidazole-4-carboxylate + L-Aspartate + ATP => (S)-2-[5-Amino-1-(5-phospho-D-ribosyl)imidazole-4-carboxamido]succinate + ADP + H+ + Phosphate | cytosol | 6.3.2.6 | NODE_1_length_1019408_cov_8_645550_596 | -
YUMPS: YUMP synthetase | Alpha-D-Ribose 5-phosphate + Uracil <=> H2O + Pseudouridine 5 phosphate | cytosol | - | NODE_4_length_364994_cov_8_552060_324 | -

Genes: NODE_2_length_952216_cov_8_265472_662, NODE_3_length_644812_cov_8_621282_104, NODE_3_length_644812_cov_8_621282_193, NODE_1_length_1019408_cov_8_645550_9, NODE_1_length_1019408_cov_8_645550_8, NODE_3_length_644812_cov_8_621282_228, NODE_3_length_644812_cov_8_621282_361, NODE_2_length_952216_cov_8_265472_162, NODE_1_length_1019408_cov_8_645550_615, NODE_3_length_644812_cov_8_621282_346, NODE_5_length_360604_cov_8_350725_296, NODE_4_length_364994_cov_8_552060_339, NODE_1_length_1019408_cov_8_645550_176, NODE_4_length_364994_cov_8_552060_329, NODE_1_length_1019408_cov_8_645550_215, NODE_1_length_1019408_cov_8_645550_726, NODE_9_length_131837_cov_8_526419_82, NODE_3_length_644812_cov_8_621282_320, NODE_5_length_360604_cov_8_350725_305, NODE_9_length_131837_cov_8_526419_81, NODE_2_length_952216_cov_8_265472_285, NODE_7_length_255842_cov_8_612687_96, NODE_9_length_131837_cov_8_526419_44, NODE_4_length_364994_cov_8_552060_340, NODE_1_length_1019408_cov_8_645550_596, NODE_9_length_131837_cov_8_526419_87, NODE_4_length_364994_cov_8_552060_324